Lactobacillus_rhamnosus_GG_SEED_model (chan-csu/modelEcnLggExoMetabolomes): Threonine and Lysine Metabolism
Organism: Lacticaseibacillus rhamnosus GG
8 reactions and 8 genes.
The model file names no subsystems; reactions are grouped by the subsystem or pathway that their identifiers have in BiGG, VMH, KEGG or MetaCyc, so a group may be only a fragment of its pathway.

1. ATP:L-aspartate 4-phosphotransferase (ASPK), EC 2.7.2.4
   ATP + L-Aspartate <-> ADP + 4-Phospho-L-aspartate  (unknownCompartment1)
   Genes: COBRAProtein70 [LGG_RS00560] or COBRAProtein71 [LGG_RS10365]

2. L-Aspartate-4-semialdehyde:NADP+ oxidoreductase (phosphorylating) (ASAD), EC 1.2.1.11
   H+ + NADPH + 4-Phospho-L-aspartate -> NADP + Phosphate + L-Aspartate4-semialdehyde  (unknownCompartment1)
   Genes: COBRAProtein229 [LGG_RS00570]

3. L-Aspartate-4-semialdehyde hydro-lyase (adding pyruvate and (DHDPS), EC 4.2.1.52
   Pyruvate + L-Aspartate4-semialdehyde -> 2 H2O + H+ + Dihydrodipicolinate  (unknownCompartment1)
   Genes: COBRAProtein230 [LGG_RS00540]

4. 2,3,4,5-Tetrahydrodipicolinate:NADP+ oxidoreductase (DHDPRy), EC 1.3.1.26
   NADP + tetrahydrodipicolinate <-> H+ + NADPH + Dihydrodipicolinate  (unknownCompartment1)
   Genes: COBRAProtein273 [LGG_RS00535]

5. ATP:L-homoserine O-phosphotransferase (HSK), EC 2.7.1.39
   ATP + L-Homoserine -> ADP + H+ + O-Phospho-L-homoserine  (unknownCompartment1)
   Genes: COBRAProtein200 [LGG_RS10350]

6. LL-2,6-Diaminoheptanedioate 2-epimerase (DAPE), EC 5.1.1.7
   LL-2,6-Diaminopimelate <-> meso-2,6-Diaminopimelate  (unknownCompartment1)
   Genes: COBRAProtein238 [LGG_RS00565]

7. meso-2,6-Diaminoheptanedioate carboxy-lyase (DAPDC), EC 4.1.1.20
   H+ + meso-2,6-Diaminopimelate -> L-Lysine + CO2  (unknownCompartment1)
   Genes: COBRAProtein66 [LGG_RS00555]

8. L-2-amino-3-oxobutanoate decarboxylation (spontaneous) (AOBUTDs), EC 1.1.1.381
   H+ + L-2-Amino-acetoacetate -> CO2 + Aminoacetone  (unknownCompartment1)
   Genes: unknown gene

Genes: COBRAProtein66, COBRAProtein70, COBRAProtein71, COBRAProtein200, COBRAProtein229, COBRAProtein230, COBRAProtein238, COBRAProtein273